Fatty acid degradation - Helicobacter pylori Lithuania75
KEGG pathway hph00071
Organism: Helicobacter pylori Lithuania75 (Prokaryotes > Bacteria > Campylobacterota > Helicobacter)
Genes are placed on KEGG's reference pathway by orthology. The organism may not use every step.
Class: Metabolism > Lipid metabolism

Reactions
- 3-Oxohexanoyl-CoA <=> Butanoyl-CoA + Acetyl-CoA. Acetyl-CoA + Butanoyl-CoA <=> CoA + 3-Oxohexanoyl-CoA (R01177, EC 2.3.1.9). Catalysed by acetyl-CoA C-acetyltransferase: HPLT_03445.
- Acetoacetyl-CoA <=> Acetyl-CoA. 2 Acetyl-CoA <=> CoA + Acetoacetyl-CoA (R00238, EC 2.3.1.9). Catalysed by acetyl-CoA C-acetyltransferase: HPLT_03445.
